One subsystem of AGORA2 Paenibacillus sp HGF5, a genome-scale metabolic model of Paenibacillus sp HGF5, version 2.01: 8 reactions and 8 genes.
Reactions are grouped by the subsystem they have in other AGORA2 strains.

- D-Erythrose 4-phosphate + H2O + NAD+ <-> 4-Phospho-D-erythronate + 2 H+ + NADH in the cytoplasm. Erythrose 4-phosphate dehydrogenase (EC 1.2.1.72), encoded by HMPREF9412_RS20430.
- O2 + Pyridoxine 5-phosphate -> Hydrogen peroxide + Pyridoxal 5-phosphate in the cytoplasm. Pyridoxine 5-Phosphate Oxidase (EC 1.4.3.5), encoded by HMPREF9412_RS22520 or HMPREF9412_RS22460.
- NAD+ + Pyridoxine 5-phosphate -> H+ + NADH + Pyridoxal 5-phosphate in the cytoplasm. pyridoxine 5-phosphate oxidase (anaerboic (EC 1.4.3.5), no gene assigned.
- Glyceraldehyde 3-phosphate + L-glutamine + D-ribulose 5-phosphate(2-) -> L-glutamate + 3 H2O + H+ + phosphate + Pyridoxal 5-phosphate in the cytoplasm. Pyridoxine biosynthesis glutamine amidotransferase (EC 2.4.2.-), encoded by HMPREF9412_RS29455 or HMPREF9412_RS29460.
- L-glutamate + 2-Oxo-3-hydroxy-4-phosphobutanoate <-> 2-Oxoglutarate + O-Phospho-4-hydroxy-L-threonine in the cytoplasm. O-Phospho-4-hydroxy-L-threonine:2-oxoglutarate aminotransferase (EC 2.6.1.52), encoded by HMPREF9412_RS30755.
- H2O + O-Phospho-4-hydroxy-L-threonine -> 4-Hydroxy-L-threonine + phosphate in the cytoplasm. 4-Hydroxy-L-threonine synthase (EC 4.2.3.1), encoded by HMPREF9412_RS22105.
- NAD+ + O-Phospho-4-hydroxy-L-threonine <-> 2-Amino-3-oxo-4-phosphonooxybutyrate + H+ + NADH in the cytoplasm. NAD-dependent threonine 4-phosphate dehydrogenase (EC 1.1.1.262), encoded by HMPREF9412_RS14775.
- H2O + O2 + Pyridoxamine 5-phosphate -> Hydrogen peroxide + Ammonium + Pyridoxal 5-phosphate in the cytoplasm. Pyridoxamine 5-Phosphate Oxidase (EC 1.4.3.5), encoded by HMPREF9412_RS22460 or HMPREF9412_RS22520.

Genes: HMPREF9412_RS22105, HMPREF9412_RS20430, HMPREF9412_RS30755, HMPREF9412_RS22520, HMPREF9412_RS22460, HMPREF9412_RS14775, HMPREF9412_RS29455, HMPREF9412_RS29460

Subsystem: Vitamin B6 metabolism